One subsystem of 1496.3080.PATRIC.KEGGprot.bhi (csbl/cdifficile_diet_interactions), a genome-scale metabolic model of an organism or community that the file does not name: 14 reactions and 7 genes.
The model file names no subsystems; reactions are grouped by the subsystem or pathway that their identifiers have in BiGG, VMH, KEGG or MetaCyc, so a group may be only a fragment of its pathway.
Identifiers like cdf:CD630_34560 are KEGG genes, often of other species, which seem to stand in for this genome's matching genes.

1. 5-Formyltetrahydrofolate Cyclo-Ligase, EC 6.3.3.2
   5-Formyltetrahydrofolate + ATP => ADP + Phosphate + 5-10-Methenyltetrahydrofolate  (cytosol)
   Genes: cdf:CD630_34560

2. Methenyltetrahydrofolate Cyclohydrolase, EC 3.5.4.9
   10-Formyltetrahydrofolate + H+ <=> 5-10-Methenyltetrahydrofolate + H2O  (cytosol)
   Genes: pdc:CDIF630_00836

3. Methylenetetrahydrofolate Dehydrogenase (Nadp+), EC 1.5.1.5
   NADPH + 5-10-Methenyltetrahydrofolate <=> NADP + 5-10-Methylenetetrahydrofolate  (cytosol)
   Genes: pdc:CDIF630_00836

4. 5-Methyltetrahydrofolate:Nad+ Oxidoreductase, EC 1.5.1.20
   NADH + H+ + 5-10-Methylenetetrahydrofolate <=> NAD + 5-Methyltetrahydrofolate  (cytosol)
   Genes: tid:Thein_1161 or pdc:CDIF630_00838

5. 5,10-methylenetetrahydrofolate reductase (FADH)-(NADP), EC 1.5.1.20
   NADPH + H+ + 5-10-Methylenetetrahydrofolate <=> NADP + 5-Methyltetrahydrofolate  (cytosol)
   Genes: tid:Thein_1161 or pdc:CDIF630_00838

6. 5-Formiminotetrahydrofolate ammonia-lyase (cyclizing), EC 4.3.1.4
   5-Formiminotetrahydrofolate + 2 H+ <=> NH3 + 5-10-Methenyltetrahydrofolate  (cytosol)
   Genes: bbau:AEM51_01765

7. 5-Formyltetrahydrofolate:L-glutamate N-formiminotransferase, EC 2.1.2.5
   L-Glutamate + 5-Formyltetrahydrofolate => N-Formyl-L-glutamate + H+ + Tetrahydrofolate  (cytosol)
   Genes: bbau:AEM51_01765

8. 5,6,7,8-Tetrahydrofolate:Nadp+ Oxidoreductase, EC 1.5.1.3
   Folate + 2 NADPH + 2 H+ <=> 2 NADP + Tetrahydrofolate  (cytosol)
   Genes: magq:MGMAQ_1565

9. 5,6,7,8-tetrahydrofolate:NADP+ oxidoreductase, EC 1.5.1.3
   NADP + Tetrahydrofolate <=> NADPH + H+ + Dihydrofolate  (cytosol)
   Genes: magq:MGMAQ_1565

10. Dihydrofolate:NAD+ oxidoreductase, EC 1.5.1.3
   NAD + Dihydrofolate <=> NADH + H+ + Folate  (cytosol)
   Genes: magq:MGMAQ_1565

11. 5,6,7,8-Tetrahydrofolate:NAD+ oxidoreductase, EC 1.5.1.3
   2 NAD + Tetrahydrofolate <=> 2 NADH + 2 H+ + Folate  (cytosol)
   Genes: magq:MGMAQ_1565

12. Dihydrofolate:NADP+ oxidoreductase, EC 1.5.1.3
   NADP + Dihydrofolate <=> NADPH + H+ + Folate  (cytosol)
   Genes: magq:MGMAQ_1565

13. 5,6,7,8-Tetrahydrofolate:NAD+ oxidoreductase, EC 1.5.1.3
   NADH + H+ + Dihydrofolate <=> NAD + Tetrahydrofolate  (cytosol)
   Genes: magq:MGMAQ_1565

14. Formate--Tetrahydrofolate Ligase, EC 6.3.4.3
   ATP + Formate + Tetrahydrofolate <=> ADP + Phosphate + 10-Formyltetrahydrofolate  (cytosol)
   Genes: cdf:CD630_07180

Genes: pdc:CDIF630_00836, tid:Thein_1161, pdc:CDIF630_00838, magq:MGMAQ_1565, cdf:CD630_34560, bbau:AEM51_01765, cdf:CD630_07180

Subsystem: One carbon pool by folate